One subsystem of AGORA2 Enterococcus casseliflavus EC10, a genome-scale metabolic model of Enterococcus casseliflavus EC10, version 2.01: 6 reactions and 31 genes.

1. alpha-L-fucoside fucohydrolase
   alpha-L-Fucoside + H2O ⇌ L-fucose + alcohol  (cytosol)
   Genes: WP_034868841.1 or ECAG_RS06275 or WP_005227287.1

2. CMP-N-acetylneuraminate:alpha-N-acetylneuraminyl-2,3-beta-D-galactoside alpha-2,8-N-acetylneuraminyltransferase
   CMP-N-acetyl-beta-neuraminate(2-) + alpha-N-acetylneuraminosyl-(2->3)-beta-D-galactosyl-(1->4)-beta-D-glucosylceramide(1-) ⇌ CMP + GD3 + H+  (cytosol)
   Genes: ECAG_RS03170

3. CMP-N-acetylneuraminate:alpha-N-acetylneuraminyl-2,3-beta-D-galactoside alpha-2,8-N-acetylneuraminyltransferase
   alpha-N-Acetylneuraminyl-2,3-beta-D-galactosyl-R + CMP-N-acetyl-beta-neuraminate(2-) ⇌ alpha-N-Acetylneuraminyl-2,8-alpha-N-acetylneuraminyl-2,3-beta-D- galactosyl-R + CMP + H+  (cytosol)
   Genes: ECAG_RS03170

4. Acylneuraminyl hydrolase
   N-acetylneuraminate + GT1b ⇌ GQ1 + H2O  (cytosol)
   Genes: ECAG_RS09865 or WP_005227178.1 or ECAG_RS04455 or WP_005231347.1 or ECAG_RS01915 or ECAG_RS06040 or ECAG_RS09885 or WP_005229101.1 or ECAG_RS09860 or WP_005228066.1 or ECAG_RS00355 or ECAG_RS10660 or ECAG_RS07870 or ECAG_RS12080 or ECAG_RS07890 or ECAG_RS05815 or WP_010747779.1 or ECAG_RS06945

5. Acylneuraminyl hydrolase
   N-acetylneuraminate + D-galactosyl-N-acylsphingosine + H+ ⇌ N-Acetylneuraminyl-Galactosylceramide + H2O  (cytosol)
   Genes: WP_010747779.1 or ECAG_RS12080 or ECAG_RS07890 or ECAG_RS05815 or ECAG_RS10660 or ECAG_RS07870 or ECAG_RS00355 or ECAG_RS06945 or ECAG_RS01915 or ECAG_RS06040 or WP_005227178.1 or ECAG_RS04455 or WP_005231347.1 or ECAG_RS09865 or WP_005229101.1 or ECAG_RS09860 or WP_005228066.1 or ECAG_RS09885

6. D-Galactosyl-N-acetyl-D-galactosaminyl-(N-acetylneuraminyl)-D- galactosyl-D-glucosylceramide galactohydrolase
   ganglioside GM1 + H2O ⇌ N-Acetyl-D-galactosaminyl-1,4-beta-N-acetylneuraminyl-2,3-alpha-D- galactosyl-1,4-beta-D-glucosylceramide + D-Galactose  (cytosol)
   Genes: ECAG_RS01810 or WP_005225849.1 or ECAG_RS03500 or ECAG_RS12345 or WP_034868391.1 or WP_005226783.1 or ECAG_RS03505 or WP_005225850.1 or WP_034869270.1

Genes: WP_034868841.1, ECAG_RS06275, WP_005227287.1, ECAG_RS03170, ECAG_RS09865, WP_005227178.1, ECAG_RS04455, WP_005231347.1, ECAG_RS01915, ECAG_RS06040, ECAG_RS09885, WP_005229101.1, ECAG_RS09860, WP_005228066.1, ECAG_RS00355, ECAG_RS10660, ECAG_RS07870, ECAG_RS12080, ECAG_RS07890, ECAG_RS05815, WP_010747779.1, ECAG_RS06945, ECAG_RS01810, WP_005225849.1, ECAG_RS03500, ECAG_RS12345, WP_034868391.1, WP_005226783.1, ECAG_RS03505, WP_005225850.1, WP_034869270.1

Subsystem: N-glycan degradation